bg11-EX_photon_e478.046-treatment_8h_42Context_Model (extrevaro/e-merlin): Cysteine Metabolism
Organism: an organism or community that the file does not name
6 reactions and 7 genes.
The model file names no subsystems; reactions are grouped by the subsystem or pathway that their identifiers have in BiGG, VMH, KEGG or MetaCyc, so a group may be only a fragment of its pathway.

reaction | equation | compartment | EC | gene rule | PMID
ADSK: Adenylyl-sulfate kinase | ATP C10H12N5O13P3 + Adenosine 5'-phosphosulfate => ADP C10H12N5O10P2 + H+ + 3'-Phosphoadenylyl sulfate | cytosol | 2.7.1.25 | SGL_RS03840 | -
PAPSR: Phosphoadenylyl-sulfate reductase (thioredoxin) | 3'-Phosphoadenylyl sulfate + Reduced thioredoxin => 2 H+ + Adenosine 3',5'-bisphosphate + Sulfite + Oxidized thioredoxin | cytosol | 1.8.4.8 | SGL_RS03060 | -
BPNT: 3',5'-bisphosphate nucleotidase | H2O + Adenosine 3',5'-bisphosphate => Phosphate + AMP C10H12N5O7P | cytosol | 3.1.3.7, 3.1.3.97 | SGL_RS16880 | -
SERAT: Serine O-acetyltransferase | Acetyl-CoA + L-Serine => CoA + O-Acetyl-L-serine | cytosol | 2.3.1.30 | SGL_RS10115 | -
CYSS: Cysteine synthase | O-Acetyl-L-serine + Hydrogen sulfide => H+ + Acetate + L-Cysteine | cytosol | 2.5.1.47, 2.5.1.65 | SGL_RS02310 or SGL_RS06370 | -
CYSTA: Cysteine transaminase | 2-Oxoglutarate + L-Cysteine <=> L-Glutamate + Mercaptopyruvate | cytosol | 2.6.1.1, 2.6.1.3 | SGL_RS13785 | -

Genes: SGL_RS03840, SGL_RS13785, SGL_RS02310, SGL_RS06370, SGL_RS03060, SGL_RS10115, SGL_RS16880